One subsystem of 749551.3 (emmamglass/ProbioticsAndWomensHealth), a genome-scale metabolic model of Centipeda artemidis F0399: 9 reactions and 10 genes.
The model file names no subsystems; reactions are grouped by the subsystem or pathway that their identifiers have in BiGG, VMH, KEGG or MetaCyc, so a group may be only a fragment of its pathway.
The model names genes by KEGG entries, such as selo:AXE86_06815. These are probably homologs, not this organism's own genes.

reaction | equation | compartment | EC | gene rule | PMID
1-Deoxy-D-Xylulose-5-Phosphate Synthase | Glyceraldehyde3-phosphate + Pyruvate + H+ → 1-deoxy-D-xylulose5-phosphate + CO2 | cytosol | 2.2.1.7 | selo:AXE86_06815 or selt:BCS37_00775 | -
Hydroxymethylpyrimidine Kinase (Phosphorylating) | Toxopyrimidine + ATP ⇌ ADP + H+ + 4-Amino-5-phosphomethyl-2-methylpyrimidine | cytosol | 2.7.1.49 | selt:BCS37_01055 | -
Hydroxymethylpyrimidine Phosphokinase | 4-Amino-5-phosphomethyl-2-methylpyrimidine + ATP ⇌ 4-Amino-2-methyl-5-diphosphomethylpyrimidine + ADP | cytosol | 2.7.4.7 | selt:BCS37_01055 | -
Tmp-Ppase | 4-Methyl-5--2-phosphoethyl-thiazole + H+ + 4-Amino-2-methyl-5-diphosphomethylpyrimidine ⇌ PPi + Thiamine phosphate | cytosol | 2.5.1.3 | selt:BCS37_07360 | -
Rxnqt-4191.D | Thiamine phosphate + H2O → Thiamin + Phosphate + H+ | cytosol | 3.1.3.-, 3.1.3.100, 3.1.3.2 | selt:BCS37_04390 or llm:llmg_1854 or psuu:Psuf_007680 | -
Thiamine Pyrophosphokinase | ATP + Thiamin ⇌ AMP + TPP + H+ | cytosol | 2.7.6.2 | selt:BCS37_04740 | -
Thiamin Diphosphate Phosphohydrolase | TPP + H2O ⇌ Phosphate + H+ + Thiamine phosphate | cytosol | 3.6.1.15 | selt:BCS37_04390 or psuu:Psuf_007680 | -
ATP:thiamin-phosphate phosphotransferase | ATP + Thiamine phosphate → ADP + TPP | cytosol | 2.7.4.16 | dku:Desku_0545 | -
Hydroxyethylthiazole Kinase | 4-Methyl-5--2-hydroxyethyl-thiazole + ATP ⇌ ADP + H+ + 4-Methyl-5--2-phosphoethyl-thiazole | cytosol | 2.7.1.50 | selo:AXE86_04945 | -

Genes: selo:AXE86_06815, selt:BCS37_00775, selt:BCS37_04390, llm:llmg_1854, psuu:Psuf_007680, selt:BCS37_01055, selt:BCS37_04740, dku:Desku_0545, selt:BCS37_07360, selo:AXE86_04945

Subsystem: Thiamine metabolism